ecKmarx (ecModels, model): Retinol metabolism
Organism: an organism that the file does not name
16 reactions and 7 genes.

1. retinol:NAD+ oxidoreductase (arm)
   NAD + retinol -> pmet_r_1021  (cytoplasm)
   Genes: ADH1 [KLMA_40102] or ADH2 [KLMA_40220] or ADH3 [KLMA_80306] or ADH4 [KLMA_20158] or ADH4a [KLMA_20005] or SFA1 [KLMA_50315] or adh [KLMA_40624]

2. retinol:NAD+ oxidoreductase (No1)
   3.1458e-06 prot_W0TBC6 + pmet_r_1021 -> H+ + NADH + retinal  (cytoplasm)
   Genes: ADH1 [KLMA_40102]

3. retinol:NAD+ oxidoreductase (reversible) (arm)
   H+ + NADH + retinal -> pmet_r_1021_REV  (cytoplasm)
   Genes: ADH1 [KLMA_40102] or ADH2 [KLMA_40220] or ADH3 [KLMA_80306] or ADH4 [KLMA_20158] or ADH4a [KLMA_20005] or SFA1 [KLMA_50315] or adh [KLMA_40624]

4. retinol:NAD+ oxidoreductase (reversible) (No1)
   8.0515e-06 prot_W0TBC6 + pmet_r_1021_REV -> NAD + retinol  (cytoplasm)
   Genes: ADH1 [KLMA_40102]

5. retinol:NAD+ oxidoreductase (reversible) (No2)
   8.0515e-06 prot_W0TDP8 + pmet_r_1021_REV -> NAD + retinol  (cytoplasm)
   Genes: ADH2 [KLMA_40220]

6. retinol:NAD+ oxidoreductase (reversible) (No3)
   8.0515e-06 prot_W0TG45 + pmet_r_1021_REV -> NAD + retinol  (cytoplasm)
   Genes: ADH3 [KLMA_80306]

7. retinol:NAD+ oxidoreductase (reversible) (No4)
   8.0515e-06 prot_W0T723 + pmet_r_1021_REV -> NAD + retinol  (cytoplasm)
   Genes: ADH4 [KLMA_20158]

8. retinol:NAD+ oxidoreductase (reversible) (No5)
   8.0515e-06 prot_W0T5Y2 + pmet_r_1021_REV -> NAD + retinol  (cytoplasm)
   Genes: ADH4a [KLMA_20005]

9. retinol:NAD+ oxidoreductase (reversible) (No6)
   8.0515e-06 prot_W0TFU0 + pmet_r_1021_REV -> NAD + retinol  (cytoplasm)
   Genes: SFA1 [KLMA_50315]

10. retinol:NAD+ oxidoreductase (reversible) (No7)
   8.0515e-06 prot_W0TC93 + pmet_r_1021_REV -> NAD + retinol  (cytoplasm)
   Genes: adh [KLMA_40624]

11. retinol:NAD+ oxidoreductase (No2)
   3.1458e-06 prot_W0TDP8 + pmet_r_1021 -> H+ + NADH + retinal  (cytoplasm)
   Genes: ADH2 [KLMA_40220]

12. retinol:NAD+ oxidoreductase (No3)
   3.1458e-06 prot_W0TG45 + pmet_r_1021 -> H+ + NADH + retinal  (cytoplasm)
   Genes: ADH3 [KLMA_80306]

13. retinol:NAD+ oxidoreductase (No4)
   3.1458e-06 prot_W0T723 + pmet_r_1021 -> H+ + NADH + retinal  (cytoplasm)
   Genes: ADH4 [KLMA_20158]

14. retinol:NAD+ oxidoreductase (No5)
   3.1458e-06 prot_W0T5Y2 + pmet_r_1021 -> H+ + NADH + retinal  (cytoplasm)
   Genes: ADH4a [KLMA_20005]

15. retinol:NAD+ oxidoreductase (No6)
   3.1458e-06 prot_W0TFU0 + pmet_r_1021 -> H+ + NADH + retinal  (cytoplasm)
   Genes: SFA1 [KLMA_50315]

16. retinol:NAD+ oxidoreductase (No7)
   3.1458e-06 prot_W0TC93 + pmet_r_1021 -> H+ + NADH + retinal  (cytoplasm)
   Genes: adh [KLMA_40624]